Starch and sucrose metabolism in Salmonella enterica subsp enterica serovar Newport str CVM 33953
Subsystem of AGORA2 Salmonella enterica subsp enterica serovar Newport str CVM 33953, a genome-scale metabolic model of Salmonella enterica subsp enterica serovar Newport str CVM 33953, version 2.01. It holds 24 reactions and 27 genes.

1. Amylomaltase (maltotriose), EC 2.4.1.25
   Maltose + maltotriose => D-glucose + Maltotetraose  (cytosol)
   Genes: SEEN953_RS28410
   MetaNetX MNXR94163

2. beta-glucosidase (methyl-alpha-D-glucoside), EC 3.2.1.21
   H2O + alpha-Methyl-D-glucoside <=> D-glucose + methanol  (cytosol)
   Genes: SEEN953_RS46095 or WP_000871555.1
   MetaNetX MNXR94312

3. beta-glucosidase, EC 3.2.1.21
   H2O + beta-Methylglucoside <=> D-glucose + methanol  (cytosol)
   Genes: SEEN953_RS46095 or WP_000871555.1
   MetaNetX MNXR94313

4. Sucrose:sucrose 1F-beta-D-fructosyltransferase
   2 Sucrose <=> 1F-beta-D-Fructosylsucrose + D-glucose  (cytosol)
   Genes: WP_000191404.1 or SEEN953_RS44720

5. Amylomaltase (maltotetraose), EC 2.4.1.25
   Maltose + Maltotetraose => D-glucose + maltopentaose  (cytosol)
   Genes: SEEN953_RS28410
   MetaNetX MNXR94164

6. Amylomaltase (maltopentaose), EC 2.4.1.25
   Maltose + maltopentaose => D-glucose + Maltohexaose  (cytosol)
   Genes: SEEN953_RS28410
   MetaNetX MNXR94165

7. Amylomaltase (maltohexaose), EC 2.4.1.25
   Maltose + Maltohexaose => D-glucose + maltoheptaose  (cytosol)
   Genes: SEEN953_RS28410
   MetaNetX MNXR94166

8. Maltodextrin phosphorylase (maltoheptaose), EC 2.4.1.1
   maltoheptaose + phosphate <=> D-Glucose 1-phosphate + Maltohexaose  (cytosol)
   Genes: WP_000082261.1 or SEEN953_RS28415
   MetaNetX MNXR39736

9. 3 phospho D glyceroyl phosphate alpha D glucose 1 phosphate 6 phosphotransferase
   3-Phospho-D-glyceroyl phosphate + D-Glucose 1-phosphate <=> 3-Phospho-D-glycerate + Alpha-D-Glucose 1,6-bisphosphate  (cytosol)
   Genes: SEEN953_RS30520
   MetaNetX MNXR33785

10. Glucose-1-phosphate cytidylyltransferase (EC 2.7.7.33)
   CTP + D-Glucose 1-phosphate + H+ <=> CDPglucose + Diphosphate  (cytosol)
   Genes: WP_000648783.1 or SEEN953_RS34510
   MetaNetX MNXR71287

11. Maltodextrin phosphorylase (maltopentaose), EC 2.4.1.1
   maltopentaose + phosphate <=> D-Glucose 1-phosphate + Maltotetraose  (cytosol)
   Genes: WP_000082261.1 or SEEN953_RS28415
   MetaNetX MNXR83380

12. Maltodextrin phosphorylase (maltohexaose), EC 2.4.1.1
   Maltohexaose + phosphate <=> D-Glucose 1-phosphate + maltopentaose  (cytosol)
   Genes: WP_000082261.1 or SEEN953_RS28415
   MetaNetX MNXR39735

13. 1,4-beta-D-Glucan glucohydrolase, EC 3.2.1.21
   cellobiose + H2O => 2 D-glucose  (cytosol)
   Genes: SEEN953_RS46095 or WP_000871555.1
   MetaNetX MNXR6106

14. beta-glucoside kinase, cellobiose kinase
   ATP + cellobiose => 6-Phospho-beta-D-glucosyl-(1,4)-D-glucose + ADP + H+  (cytosol)
   Genes: SEEN953_RS37015 or WP_001257342.1
   MetaNetX MNXR26477

15. glycogen synthase (ADPGlc), EC 2.4.1.21
   ADP alpha-D-glucoside(2-) => ADP + Glycogen + H+  (cytosol)
   Genes: SEEN953_RS28505
   MetaNetX MNXR80378

16. glycogen phosphorylase
   Glycogen + phosphate => D-Glucose 1-phosphate  (cytosol)
   Genes: (WP_000082261.1 or SEEN953_RS28415) or (WP_000993424.1 or SEEN953_RS28500)
   MetaNetX MNXR93939

17. Alpha-Glucosidase, EC 3.2.1.20
   H2O + Maltose => 2 D-glucose  (cytosol)
   Genes: WP_000107282.1 or SEEN953_RS31425
   KEGG R00028; MetaNetX MNXR101350

18. maltose-6-phosphate hydrolase, EC 3.2.1.122
   H2O + Maltose 6-phosphate => D-Glucose 6-phosphate + D-glucose  (cytosol)
   MetaNetX MNXR93691

19. alpha,alpha-trehalose-phosphate synthase (UDP-forming), EC 2.4.1.15
   D-Glucose 6-phosphate + UDPglucose => H+ + alpha,alpha-Trehalose 6-phosphate + UDP  (cytosol)
   Genes: SEEN953_RS35345
   MetaNetX MNXR69996

20. trehalose-6-phosphate hydrolase, EC 3.2.1.93
   H2O + alpha,alpha-Trehalose 6-phosphate => D-Glucose 6-phosphate + D-glucose  (cytosol)
   Genes: SEEN953_RS33220
   MetaNetX MNXR93690

21. trehalose-phosphatase, EC 3.1.3.12
   H2O + alpha,alpha-Trehalose 6-phosphate => phosphate + Trehalose  (cytosol)
   Genes: SEEN953_RS35340
   MetaNetX MNXR5121

22. Alpha, Alpha-Trehalase, EC 3.2.1.28
   H2O + Trehalose => 2 D-glucose  (cytosol)
   Genes: (WP_000934257.1 or SEEN953_RS43990 or WP_000612827.1) or SEEN953_RS28830
   KEGG R06103; MetaNetX MNXR95163

23. maltose O-acetyltransferase, EC 2.3.1.79
   Acetyl-CoA + Maltose <=> Acetyl-maltose + CoA  (cytosol)
   Genes: WP_001278792.1 or SEEN953_RS31775
   MetaNetX MNXR3392

24. UDPglucose Pyrophosphohydrolase, EC 3.6.1.45, 3.6.1.8, 3.6.1.9
   H2O + UDPglucose => D-Glucose 1-phosphate + 2 H+ + UMP  (cytosol)
   Genes: SEEN953_RS31885
   KEGG R00287; MetaNetX MNXR105070